Amino sugar and nucleotide sugar metabolism in Latilactobacillus sakei subsp. sakei LS25
Subsystem of Lactobacillus sakei subsp. sakei LS25 (Tjmoutinho/Lactobacillus), a genome-scale metabolic model of Latilactobacillus sakei subsp. sakei LS25. It holds 18 reactions and 18 genes.
The model file names no subsystems; reactions are grouped by the subsystem or pathway that their identifiers have in BiGG, VMH, KEGG or MetaCyc, so a group may be only a fragment of its pathway.

reaction | equation | compartment | EC | gene rule | PMID
ATP:L-arabinose 1-phosphotransferase | ATP + L-Arabinose ⇌ ADP + H+ + beta-L-Arabinose 1-phosphate | cytosol | 2.7.1.46 | 1285582_._4_._peg_._806 | -
CDP-3,6-dideoxy-D-glucose 2-epimerase | CDPparatose ⇌ CDPtyvelose | cytosol | 5.1.3.10 | 1285582_._4_._peg_._1568 | -
N-Acetyl-D-glucosamine 1-phosphate 1,6-phosphomutase | N-Acetyl-D-glucosamine 6-phosphate ⇌ N-Acetyl-D-glucosamine1-phosphate | cytosol | 5.4.2.3 | 1285582_._4_._peg_._858 | -
UTP:N-acetyl-alpha-D-glucosamine-1-phosphate uridylyltransferase | UTP + N-Acetyl-D-glucosamine1-phosphate ⇌ PPi + UDP-N-acetylglucosamine | cytosol | 2.7.7.23 | 1285582_._4_._peg_._1690 and 1285582_._4_._peg_._1690 | -
UDP-N-acetyl-D-glucosamine 2-epimerase | H2O + UDP-N-acetylglucosamine → UDP + N-Acetyl-D-mannosamine | cytosol | 3.2.1.183, 5.1.3.14 | 1285582_._4_._peg_._1568 | -
ATP:N-acyl-D-mannosamine 6-phosphotransferase | ATP + N-Acetyl-D-mannosamine ⇌ ADP + H+ + N-Acetylmannosamine 6-phosphate | cytosol | 2.7.1.60 | 1285582_._4_._peg_._123 | -
N-Acetyl-D-glucosamine 6-phosphate 2-epimerase | N-Acetyl-D-glucosamine 6-phosphate ⇌ N-Acetylmannosamine 6-phosphate | cytosol | 5.1.3.9 | 1285582_._4_._peg_._1686 | -
UDP-N-acetyl-D-glucosamine 4-epimerase | UDP-N-acetylglucosamine ⇌ UDP-N-acetyl-D-galactosamine | cytosol | 5.1.3.2, 5.1.3.7 | 1285582_._4_._peg_._1320 or 1285582_._4_._peg_._827 | -
UDP-N-acetyl-D-glucosamine 2-epimerase | UDP-N-acetylglucosamine ⇌ UDP-N-acetyl-D-mannosamine | cytosol | 5.1.3.14 | 1285582_._4_._peg_._1568 | -
Phosphoenolpyruvate:UDP-N-acetyl-D-glucosamine 1-carboxyvinyl-transferase | UDP-N-acetylglucosamine + Phosphoenolpyruvate ⇌ Phosphate + UDP-N-acetylglucosamine enolpyruvate | cytosol | 2.5.1.7 | 1285582_._4_._peg_._1190 or 1285582_._4_._peg_._1674 | -
UDP-N-acetylmuramate:NADP+ oxidoreductase | NADP + UDP-MurNAc ⇌ NADPH + H+ + UDP-N-acetylglucosamine enolpyruvate | cytosol | 1.1.1.158, 1.3.1.98 | 1285582_._4_._peg_._1377 | -
N-Acetyl-D-glucosamine-6-phosphate amidohydrolase | H2O + N-Acetyl-D-glucosamine 6-phosphate ⇌ Acetate + D-Glucosamine phosphate | cytosol | 3.5.1.25 | 1285582_._4_._peg_._1635 | -
D-glucosamine-6-phosphate aminohydrolase (ketol isomerizing) | H2O + D-Glucosamine phosphate → NH3 + D-fructose-6-phosphate | cytosol | 3.5.99.6 | 1285582_._4_._peg_._461 | -
ATP:D-glucosamine 6-phosphotransferase | ATP + GLUM ⇌ ADP + H+ + D-Glucosamine phosphate | cytosol | 2.7.1.1, 2.7.1.8 | 1285582_._4_._peg_._306 | -
D-Glucosamine 1-phosphate 1,6-phosphomutase | D-Glucosamine1-phosphate ⇌ D-Glucosamine phosphate | cytosol | 5.4.2.10 | 1285582_._4_._peg_._1398 or 1285582_._4_._peg_._558 | -
UDP-glucose 4,6-hydro-lyase (UDP-4-dehydro-6-deoxy-D-glucose-forming) | UDP-glucose ⇌ H2O + UDP-4-oxo-6-deoxy-D-glucose | cytosol | 4.2.1.76 | 1285582_._4_._peg_._788 | -
Acetyl-CoA:D-glucosamine-1-phosphate N-acetyltransferase | Acetyl-CoA + D-Glucosamine1-phosphate → CoA + H+ + N-Acetyl-D-glucosamine1-phosphate | cytosol | 2.3.1.157 | 1285582_._4_._peg_._1690 and 1285582_._4_._peg_._1690 | -
ATP:D-galacturonate 1-phosphotransferase | ATP + D-Galacturonate ⇌ ADP + H+ + D-Galacturonate 1-phosphate | cytosol | 2.7.1.44 | 1285582_._4_._peg_._1414 | -

Genes: 1285582_._4_._peg_._806, 1285582_._4_._peg_._1568, 1285582_._4_._peg_._1320, 1285582_._4_._peg_._827, 1285582_._4_._peg_._858, 1285582_._4_._peg_._1635, 1285582_._4_._peg_._123, 1285582_._4_._peg_._461, 1285582_._4_._peg_._788, 1285582_._4_._peg_._306, 1285582_._4_._peg_._1686, 1285582_._4_._peg_._1377, 1285582_._4_._peg_._1190, 1285582_._4_._peg_._1674, 1285582_._4_._peg_._1690, 1285582_._4_._peg_._1414, 1285582_._4_._peg_._1398, 1285582_._4_._peg_._558